Degradation of aromatic compounds - Yersinia enterocolitica WA
KEGG pathway yew01220
Organism: Yersinia enterocolitica WA (Prokaryotes > Bacteria > Enterobacteria > Yersinia)
The steps and any description are KEGG's general ones. This genome's genes are matched to them by orthology.
Class: Pathway map

Microorganisms are known to be capable of degrading diverse chemical substances including man-made chemicals in the environment that are mostly aromatic compounds. This diagram illustrates combination patterns of reaction modules for biodegradation of aromatic compounds, consisting of three main types of ring dihydroxylation modules, followed by meta- or ortho-cleavage modules, together with an optional preprocessing module for converting methyl group to carboxyl group on the aromatic ring.

Reactions
2-Hydroxymuconate <=> gamma-Oxalocrotonate (R03966, EC 5.3.2.6). Catalysed by 4-oxalocrotonate tautomerase: dmpI (CH47_3669).
Acetaldehyde => Acetyl-CoA. Acetaldehyde + CoA + NAD+ <=> Acetyl-CoA + NADH + H+ (R00228, EC 1.2.1.10). Catalysed by acetaldehyde dehydrogenase / alcohol dehydrogenase: adhE (CH47_1667).
2-Hydroxy-5-methyl-cis,cis-muconate <=> 2-Oxo-5-methyl-cis-muconate (R05389, EC 5.3.2.6). Catalysed by 4-oxalocrotonate tautomerase: dmpI.
Phenol => 4-Hydroxybenzoate. 4-Hydroxybenzoate <=> Phenol + CO2 (R01238, EC 4.1.1.61). Catalysed by flavin prenyltransferase: CH47_734.
1-Hydroxymethylnaphthalene => 1-Naphthaldehyde. 1-Hydroxymethylnaphthalene + NAD+ <=> 1-Naphthaldehyde + NADH + H+ (R06917, EC 1.1.1.1). Catalysed by S-(hydroxymethyl)glutathione dehydrogenase / alcohol dehydrogenase: CH47_2172; acetaldehyde dehydrogenase / alcohol dehydrogenase: adhE.
(2-Naphthyl)methanol => 2-Naphthaldehyde. (2-Naphthyl)methanol + NAD+ <=> 2-Naphthaldehyde + NADH + H+ (R06927, EC 1.1.1.1). Catalysed by S-(hydroxymethyl)glutathione dehydrogenase / alcohol dehydrogenase: CH47_2172; acetaldehyde dehydrogenase / alcohol dehydrogenase: adhE.
